A KEGG organism pathway
Organism: Staphylococcus piscifermentans (Prokaryotes > Bacteria > Bacilli > Staphylococcus)
Derived from the reference map by orthology, which does not show that the pathway is active here.
Only part of this genome's gene assignments is listed here. (part 1 of 6)

Reaction sequence 1 (genes listed for only part of it)
1) Acetyl-[acyl-carrier protein] + Malonyl-[acyl-carrier protein] <=> Acetoacetyl-[acp]. Acetyl-[acyl-carrier protein] + Malonyl-[acyl-carrier protein] <=> Acetoacetyl-[acp] + CO2 + Acyl-carrier protein (R04355, EC 2.3.1.179). Catalysed by 3-oxoacyl-[acyl-carrier-protein] synthase II: fab (SAMEA4384060_1983).
2) Acetoacetyl-[acp] <=> (3R)-3-Hydroxybutanoyl-[acyl-carrier protein]. Reaction R04533.
3) (3R)-3-Hydroxybutanoyl-[acyl-carrier protein] <=> But-2-enoyl-[acyl-carrier protein]. (3R)-3-Hydroxybutanoyl-[acyl-carrier protein] <=> But-2-enoyl-[acyl-carrier protein] + H2O (R04428, EC 4.2.1.59). Catalysed by 3-hydroxyacyl-[acyl-carrier-protein] dehydratase: fabZ (SAMEA4384060_0939).
4) But-2-enoyl-[acyl-carrier protein] <=> Butyryl-[acp]. Butyryl-[acp] + NAD+ <=> But-2-enoyl-[acyl-carrier protein] + NADH + H+ (R04429, EC 1.3.1.9). Catalysed by enoyl-[acyl-carrier protein] reductase I: fabI (SAMEA4384060_1950). Alternatively: Butyryl-[acp] + NADP+ <=> But-2-enoyl-[acyl-carrier protein] + NADPH + H+ (R04430, EC 1.3.1.10). Catalysed by enoyl-[acyl-carrier protein] reductase I: fabI.
5) Butyryl-[acp] + Malonyl-[acyl-carrier protein] <=> 3-Oxohexanoyl-[acp]. Butyryl-[acp] + Malonyl-[acyl-carrier protein] <=> 3-Oxohexanoyl-[acp] + CO2 + Acyl-carrier protein (R04952, EC 2.3.1.179). Catalysed by 3-oxoacyl-[acyl-carrier-protein] synthase II: fab.
6) 3-Oxohexanoyl-[acp] <=> (3R)-3-Hydroxyhexanoyl-[acyl-carrier protein]. Reaction R04953.
7) (3R)-3-Hydroxyhexanoyl-[acyl-carrier protein] <=> trans-Hex-2-enoyl-[acp]. (3R)-3-Hydroxyhexanoyl-[acyl-carrier protein] <=> trans-Hex-2-enoyl-[acp] + H2O (R04954, EC 4.2.1.59). Catalysed by 3-hydroxyacyl-[acyl-carrier-protein] dehydratase: fabZ.
8) trans-Hex-2-enoyl-[acp] <=> Hexanoyl-[acp]. Hexanoyl-[acp] + NAD+ <=> trans-Hex-2-enoyl-[acp] + NADH + H+ (R04955, EC 1.3.1.9). Catalysed by enoyl-[acyl-carrier protein] reductase I: fabI. Alternatively: Hexanoyl-[acp] + NADP+ <=> trans-Hex-2-enoyl-[acp] + NADPH + H+ (R04956, EC 1.3.1.10). Catalysed by enoyl-[acyl-carrier protein] reductase I: fabI.
9) Hexanoyl-[acp] + Malonyl-[acyl-carrier protein] <=> 3-Oxooctanoyl-[acp]. Hexanoyl-[acp] + Malonyl-[acyl-carrier protein] <=> 3-Oxooctanoyl-[acp] + CO2 + Acyl-carrier protein (R04957, EC 2.3.1.179). Catalysed by 3-oxoacyl-[acyl-carrier-protein] synthase II: fab.
10) 3-Oxooctanoyl-[acp] <=> (3R)-3-Hydroxyoctanoyl-[acyl-carrier protein]. Reaction R04536.
11) (3R)-3-Hydroxyoctanoyl-[acyl-carrier protein] <=> trans-Oct-2-enoyl-[acp]. (3R)-3-Hydroxyoctanoyl-[acyl-carrier protein] <=> trans-Oct-2-enoyl-[acp] + H2O (R04537, EC 4.2.1.59). Catalysed by 3-hydroxyacyl-[acyl-carrier-protein] dehydratase: fabZ.
12) trans-Oct-2-enoyl-[acp] <=> Octanoyl-[acp]. Octanoyl-[acp] + NAD+ <=> trans-Oct-2-enoyl-[acp] + NADH + H+ (R04958, EC 1.3.1.9). Catalysed by enoyl-[acyl-carrier protein] reductase I: fabI. Alternatively: Octanoyl-[acp] + NADP+ <=> trans-Oct-2-enoyl-[acp] + NADPH + H+ (R04959, EC 1.3.1.10). Catalysed by enoyl-[acyl-carrier protein] reductase I: fabI.
13) Octanoyl-[acp] + Malonyl-[acyl-carrier protein] <=> 3-Oxodecanoyl-[acp]. Octanoyl-[acp] + Malonyl-[acyl-carrier protein] <=> 3-Oxodecanoyl-[acp] + CO2 + Acyl-carrier protein (R04960, EC 2.3.1.179). Catalysed by 3-oxoacyl-[acyl-carrier-protein] synthase II: fab.
14) 3-Oxodecanoyl-[acp] <=> (3R)-3-Hydroxydecanoyl-[acyl-carrier protein]. Reaction R04534.
15) (3R)-3-Hydroxydecanoyl-[acyl-carrier protein] <=> trans-Dec-2-enoyl-[acp]. (3R)-3-Hydroxydecanoyl-[acyl-carrier protein] <=> trans-Dec-2-enoyl-[acp] + H2O (R04535, EC 4.2.1.59). Catalysed by 3-hydroxyacyl-[acyl-carrier-protein] dehydratase: fabZ.
16) trans-Dec-2-enoyl-[acp] <=> Decanoyl-[acp]. Decanoyl-[acp] + NAD+ <=> trans-Dec-2-enoyl-[acp] + NADH + H+ (R04961, EC 1.3.1.9). Catalysed by enoyl-[acyl-carrier protein] reductase I: fabI. Alternatively: Decanoyl-[acp] + NADP+ <=> trans-Dec-2-enoyl-[acp] + NADPH + H+ (R04962, EC 1.3.1.10). Catalysed by enoyl-[acyl-carrier protein] reductase I: fabI.
17) Decanoyl-[acp] + Malonyl-[acyl-carrier protein] <=> 3-Oxododecanoyl-[acp]. Decanoyl-[acp] + Malonyl-[acyl-carrier protein] <=> 3-Oxododecanoyl-[acp] + CO2 + Acyl-carrier protein (R04963, EC 2.3.1.179). Catalysed by 3-oxoacyl-[acyl-carrier-protein] synthase II: fab.
18) 3-Oxododecanoyl-[acp] <=> (3R)-3-Hydroxydodecanoyl-[acyl-carrier protein]. Reaction R04964.
19) (3R)-3-Hydroxydodecanoyl-[acyl-carrier protein] <=> trans-Dodec-2-enoyl-[acp]. (3R)-3-Hydroxydodecanoyl-[acyl-carrier protein] <=> trans-Dodec-2-enoyl-[acp] + H2O (R04965, EC 4.2.1.59). Catalysed by 3-hydroxyacyl-[acyl-carrier-protein] dehydratase: fabZ.
20) trans-Dodec-2-enoyl-[acp] <=> Dodecanoyl-[acyl-carrier protein]. Dodecanoyl-[acyl-carrier protein] + NAD+ <=> trans-Dodec-2-enoyl-[acp] + NADH + H+ (R04724, EC 1.3.1.9). Catalysed by enoyl-[acyl-carrier protein] reductase I: fabI. Alternatively: Dodecanoyl-[acyl-carrier protein] + NADP+ <=> trans-Dodec-2-enoyl-[acp] + NADPH + H+ (R04725, EC 1.3.1.10). Catalysed by enoyl-[acyl-carrier protein] reductase I: fabI.
21) Dodecanoyl-[acyl-carrier protein] + Malonyl-[acyl-carrier protein] <=> 3-Oxotetradecanoyl-[acp]. Dodecanoyl-[acyl-carrier protein] + Malonyl-[acyl-carrier protein] <=> 3-Oxotetradecanoyl-[acp] + CO2 + Acyl-carrier protein (R04726, EC 2.3.1.179). Catalysed by 3-oxoacyl-[acyl-carrier-protein] synthase II: fab.
22) 3-Oxotetradecanoyl-[acp] <=> (3R)-3-Hydroxytetradecanoyl-[acyl-carrier protein]. Reaction R04566.
23) (3R)-3-Hydroxytetradecanoyl-[acyl-carrier protein] <=> trans-Tetradec-2-enoyl-[acp]. (3R)-3-Hydroxytetradecanoyl-[acyl-carrier protein] <=> trans-Tetradec-2-enoyl-[acp] + H2O (R04568, EC 4.2.1.59). Catalysed by 3-hydroxyacyl-[acyl-carrier-protein] dehydratase: fabZ.
24) trans-Tetradec-2-enoyl-[acp] <=> Tetradecanoyl-[acp]. Tetradecanoyl-[acp] + NAD+ <=> trans-Tetradec-2-enoyl-[acp] + NADH + H+ (R04966, EC 1.3.1.9). Catalysed by enoyl-[acyl-carrier protein] reductase I: fabI. Alternatively: Tetradecanoyl-[acp] + NADP+ <=> trans-Tetradec-2-enoyl-[acp] + NADPH + H+ (R04967, EC 1.3.1.10). Catalysed by enoyl-[acyl-carrier protein] reductase I: fabI.
25) Tetradecanoyl-[acp] + Malonyl-[acyl-carrier protein] <=> 3-Oxohexadecanoyl-[acp]. Tetradecanoyl-[acp] + Malonyl-[acyl-carrier protein] <=> 3-Oxohexadecanoyl-[acp] + CO2 + Acyl-carrier protein (R04968, EC 2.3.1.179). Catalysed by 3-oxoacyl-[acyl-carrier-protein] synthase II: fab.
26) 3-Oxohexadecanoyl-[acp] <=> (3R)-3-Hydroxypalmitoyl-[acyl-carrier protein]. Reaction R04543.
27) (3R)-3-Hydroxypalmitoyl-[acyl-carrier protein] <=> trans-Hexadec-2-enoyl-[acp]. (3R)-3-Hydroxypalmitoyl-[acyl-carrier protein] <=> trans-Hexadec-2-enoyl-[acp] + H2O (R04544, EC 4.2.1.59). Catalysed by 3-hydroxyacyl-[acyl-carrier-protein] dehydratase: fabZ.
28) trans-Hexadec-2-enoyl-[acp] <=> Hexadecanoyl-[acp]. Hexadecanoyl-[acp] + NAD+ <=> trans-Hexadec-2-enoyl-[acp] + NADH + H+ (R04969, EC 1.3.1.9). Catalysed by enoyl-[acyl-carrier protein] reductase I: fabI. Alternatively: Hexadecanoyl-[acp] + NADP+ <=> trans-Hexadec-2-enoyl-[acp] + NADPH + H+ (R04970, EC 1.3.1.10). Catalysed by enoyl-[acyl-carrier protein] reductase I: fabI.

Reaction sequence 2
1) Acetyl-CoA + Oxaloacetate <=> Citrate. Citrate + CoA <=> Acetyl-CoA + H2O + Oxaloacetate (R00351, EC 2.3.3.5). Catalysed by 2-methylcitrate synthase: citZ (SAMEA4384060_1263).
2) Citrate <=> Isocitrate. Citrate <=> cis-Aconitate + H2O (R01325, EC 4.2.1.3). Catalysed by aconitate hydratase A / 2-methylisocitrate dehydratase: citB (SAMEA4384060_1587). Then: Isocitrate <=> cis-Aconitate + H2O (R01900, EC 4.2.1.3). Catalysed by aconitate hydratase A / 2-methylisocitrate dehydratase: citB. Alternatively: Citrate <=> Isocitrate (R01324, EC 4.2.1.3). Catalysed by aconitate hydratase A / 2-methylisocitrate dehydratase: citB.
3) Isocitrate <=> 2-Oxoglutarate. Isocitrate + NADP+ <=> Oxalosuccinate + NADPH + H+ (R01899, EC 1.1.1.42). Catalysed by isocitrate dehydrogenase: icd (SAMEA4384060_1264). Then: Oxalosuccinate <=> 2-Oxoglutarate + CO2 (R00268, EC 1.1.1.42). Catalysed by isocitrate dehydrogenase: icd. Alternatively: Isocitrate + NADP+ <=> 2-Oxoglutarate + CO2 + NADPH + H+ (R00267, EC 1.1.1.42). Catalysed by isocitrate dehydrogenase: icd.
4) 2-Oxoglutarate + Enzyme N6-(lipoyl)lysine => [Dihydrolipoyllysine-residue succinyltransferase] S-succinyldihydrolipoyllysine. 2-Oxoglutarate + Thiamin diphosphate <=> 3-Carboxy-1-hydroxypropyl-ThPP + CO2 (R00621, EC 1.2.4.2). Catalysed by 2-oxoglutarate dehydrogenase E1 component: sucA (SAMEA4384060_1516). Then: 3-Carboxy-1-hydroxypropyl-ThPP + Enzyme N6-(lipoyl)lysine <=> [Dihydrolipoyllysine-residue succinyltransferase] S-succinyldihydrolipoyllysine + Thiamin diphosphate (R03316, EC 1.2.4.2). Catalysed by 2-oxoglutarate dehydrogenase E1 component: sucA. Alternatively: 2-Oxoglutarate + Enzyme N6-(lipoyl)lysine <=> [Dihydrolipoyllysine-residue succinyltransferase] S-succinyldihydrolipoyllysine + CO2 (R01700, EC 1.2.4.2). Catalysed by 2-oxoglutarate dehydrogenase E1 component: sucA.
5) [Dihydrolipoyllysine-residue succinyltransferase] S-succinyldihydrolipoyllysine => Succinyl-CoA + Enzyme N6-(dihydrolipoyl)lysine. Succinyl-CoA + Enzyme N6-(dihydrolipoyl)lysine <=> CoA + [Dihydrolipoyllysine-residue succinyltransferase] S-succinyldihydrolipoyllysine (R02570, EC 2.3.1.61). Catalysed by 2-oxoglutarate dehydrogenase E2 component (dihydrolipoamide succinyltransferase): odhB (SAMEA4384060_1517).
6) Enzyme N6-(dihydrolipoyl)lysine <=> Enzyme N6-(lipoyl)lysine. Enzyme N6-(dihydrolipoyl)lysine + NAD+ <=> Enzyme N6-(lipoyl)lysine + NADH + H+ (R07618, EC 1.8.1.4). Catalysed by dihydrolipoyl dehydrogenase: pdhD_3 (SAMEA4384060_1841).
  Alternative to steps 4-5: 2-Oxoglutarate <=> Succinyl-CoA. 2 Reduced ferredoxin + Succinyl-CoA + CO2 + 2 H+ <=> 2 Oxidized ferredoxin + 2-Oxoglutarate + CoA (R01197, EC 1.2.7.11, 1.2.7.3). Catalysed by 2-oxoglutarate/2-oxoacid ferredoxin oxidoreductase subunit alpha: porA (SAMEA4384060_1644); 2-oxoglutarate/2-oxoacid ferredoxin oxidoreductase subunit beta: porB (SAMEA4384060_1643).
7) Succinyl-CoA <=> Succinate. ATP + Succinate + CoA <=> ADP + Orthophosphate + Succinyl-CoA (R00405, EC 6.2.1.5). Catalysed by succinyl-CoA synthetase alpha subunit: sucD (SAMEA4384060_1688); succinyl-CoA synthetase beta subunit: sucC (SAMEA4384060_1689).
8) Succinate <=> Fumarate. Quinone + Succinate <=> Hydroquinone + Fumarate (R02164, EC 1.3.5.1). Catalysed by succinate dehydrogenase flavoprotein subunit: sdhA_2 (SAMEA4384060_1797); succinate dehydrogenase iron-sulfur subunit: sdhB_2 (SAMEA4384060_1796); succinate dehydrogenase cytochrome b subunit: sdhC (SAMEA4384060_1798).
9) Fumarate <=> (S)-Malate. (S)-Malate <=> Fumarate + H2O (R01082, EC 4.2.1.2). Catalysed by fumarate hydratase, class II: fumC (SAMEA4384060_1126).
10) (S)-Malate <=> Oxaloacetate. (S)-Malate + NAD+ <=> Oxaloacetate + NADH + H+ (R00342, EC 1.1.1.37). Catalysed by malate dehydrogenase: mdh (SAMEA4384060_2184). Alternatively: (S)-Malate + Quinone <=> Oxaloacetate + Hydroquinone (R00361, EC 1.1.5.4). Catalysed by malate dehydrogenase (quinone): mqo (SAMEA4384060_0664).

Reaction sequence 3
1) Pyruvate <=> (S)-2-Acetolactate. (S)-2-Acetolactate + CO2 <=> 2 Pyruvate (R00226, EC 2.2.1.6). Catalysed by acetolactate synthase I/II/III large subunit: ilvB (SAMEA4384060_0986); acetolactate synthase I/III small subunit: ilvH (SAMEA4384060_0985).
2) (S)-2-Acetolactate <=> 3-Hydroxy-3-methyl-2-oxobutanoic acid (R05071, EC 1.1.1.86). Catalysed by ketol-acid reductoisomerase: ilvC (SAMEA4384060_0984).
3) 3-Hydroxy-3-methyl-2-oxobutanoic acid => (R)-2,3-Dihydroxy-3-methylbutanoate. (R)-2,3-Dihydroxy-3-methylbutanoate + NADP+ <=> 3-Hydroxy-3-methyl-2-oxobutanoic acid + NADPH + H+ (R04440, EC 1.1.1.86). Catalysed by ketol-acid reductoisomerase: ilvC.
  Alternative to steps 2-3: (S)-2-Acetolactate => (R)-2,3-Dihydroxy-3-methylbutanoate. (R)-2,3-Dihydroxy-3-methylbutanoate + NADP+ <=> (S)-2-Acetolactate + NADPH + H+ (R04439, EC 1.1.1.86). Catalysed by ketol-acid reductoisomerase: ilvC.
4) (R)-2,3-Dihydroxy-3-methylbutanoate <=> 3-Methyl-2-oxobutanoic acid. (R)-2,3-Dihydroxy-3-methylbutanoate <=> 3-Methyl-2-oxobutanoic acid + H2O (R04441, EC 4.2.1.9). Catalysed by dihydroxy-acid dehydratase: ilvD (SAMEA4384060_0987).
5) 3-Methyl-2-oxobutanoic acid <=> L-Valine. L-Valine + 2-Oxoglutarate <=> 3-Methyl-2-oxobutanoic acid + L-Glutamate (R01214, EC 2.6.1.42). Catalysed by branched-chain amino acid aminotransferase: ilvE (SAMEA4384060_2309).
6) New starting compound: 2-Oxobutanoate <=> (S)-2-Aceto-2-hydroxybutanoate. Pyruvate + 2-Oxobutanoate <=> (S)-2-Aceto-2-hydroxybutanoate + CO2 (R08648, EC 2.2.1.6). Catalysed by acetolactate synthase I/II/III large subunit: ilvB; acetolactate synthase I/III small subunit: ilvH.
7) (S)-2-Aceto-2-hydroxybutanoate <=> (R)-3-Hydroxy-3-methyl-2-oxopentanoate (R05069, EC 1.1.1.86). Catalysed by ketol-acid reductoisomerase: ilvC.
8) (R)-3-Hydroxy-3-methyl-2-oxopentanoate => (R)-2,3-Dihydroxy-3-methylpentanoate. (R)-2,3-Dihydroxy-3-methylpentanoate + NADP+ <=> (R)-3-Hydroxy-3-methyl-2-oxopentanoate + NADPH + H+ (R05068, EC 1.1.1.86). Catalysed by ketol-acid reductoisomerase: ilvC.
9) (R)-2,3-Dihydroxy-3-methylpentanoate <=> (S)-3-Methyl-2-oxopentanoic acid. (R)-2,3-Dihydroxy-3-methylpentanoate <=> (S)-3-Methyl-2-oxopentanoic acid + H2O (R05070, EC 4.2.1.9). Catalysed by dihydroxy-acid dehydratase: ilvD.
10) (S)-3-Methyl-2-oxopentanoic acid <=> L-Isoleucine. L-Isoleucine + 2-Oxoglutarate <=> (S)-3-Methyl-2-oxopentanoic acid + L-Glutamate (R02199, EC 2.6.1.42). Catalysed by branched-chain amino acid aminotransferase: ilvE.

Reaction sequence 4
1) 5-Phospho-alpha-D-ribose 1-diphosphate + L-Glutamine <=> 5-Phosphoribosylamine. 5-Phosphoribosylamine + Diphosphate + L-Glutamate <=> L-Glutamine + 5-Phospho-alpha-D-ribose 1-diphosphate + H2O (R01072, EC 2.4.2.14). Catalysed by amidophosphoribosyltransferase: purF (SAMEA4384060_1873).
2) 5-Phosphoribosylamine <=> 5'-Phosphoribosylglycinamide. ATP + 5-Phosphoribosylamine + Glycine <=> ADP + Orthophosphate + 5'-Phosphoribosylglycinamide (R04144, EC 6.3.4.13). Catalysed by phosphoribosylamine---glycine ligase: purD (SAMEA4384060_1869).
3) 5'-Phosphoribosylglycinamide <=> 5'-Phosphoribosyl-N-formylglycinamide. 10-Formyltetrahydrofolate + 5'-Phosphoribosylglycinamide <=> Tetrahydrofolate + 5'-Phosphoribosyl-N-formylglycinamide (R04325, EC 2.1.2.2). Catalysed by phosphoribosylglycinamide formyltransferase 1: purN (SAMEA4384060_1871).
4) 5'-Phosphoribosyl-N-formylglycinamide <=> 2-(Formamido)-N1-(5'-phosphoribosyl)acetamidine. ATP + 5'-Phosphoribosyl-N-formylglycinamide + L-Glutamine + H2O <=> ADP + Orthophosphate + 2-(Formamido)-N1-(5'-phosphoribosyl)acetamidine + L-Glutamate (R04463, EC 6.3.5.3). Catalysed by phosphoribosylformylglycinamidine synthase subunit PurS: purS (SAMEA4384060_1876); phosphoribosylformylglycinamidine synthase subunit PurQ / glutaminase: purQ (SAMEA4384060_1875); phosphoribosylformylglycinamidine synthase subunit PurL: purL (SAMEA4384060_1874).
5) 2-(Formamido)-N1-(5'-phosphoribosyl)acetamidine <=> Aminoimidazole ribotide. ATP + 2-(Formamido)-N1-(5'-phosphoribosyl)acetamidine <=> ADP + Orthophosphate + Aminoimidazole ribotide (R04208, EC 6.3.3.1). Catalysed by phosphoribosylformylglycinamidine cyclo-ligase: purM (SAMEA4384060_1872).
6) Aminoimidazole ribotide <=> 5-Carboxyamino-1-(5-phospho-D-ribosyl)imidazole. ATP + Aminoimidazole ribotide + HCO3- <=> ADP + Orthophosphate + 5-Carboxyamino-1-(5-phospho-D-ribosyl)imidazole (R07404, EC 6.3.4.18). Catalysed by 5-(carboxyamino)imidazole ribonucleotide synthase: purK (SAMEA4384060_1878).
7) 5-Carboxyamino-1-(5-phospho-D-ribosyl)imidazole <=> 1-(5-Phospho-D-ribosyl)-5-amino-4-imidazolecarboxylate (R07405, EC 5.4.99.18). Catalysed by 5-(carboxyamino)imidazole ribonucleotide mutase: purE (SAMEA4384060_1879).
8) 1-(5-Phospho-D-ribosyl)-5-amino-4-imidazolecarboxylate <=> 1-(5'-Phosphoribosyl)-5-amino-4-(N-succinocarboxamide)-imidazole. ATP + 1-(5-Phospho-D-ribosyl)-5-amino-4-imidazolecarboxylate + L-Aspartate <=> ADP + Orthophosphate + 1-(5'-Phosphoribosyl)-5-amino-4-(N-succinocarboxamide)-imidazole (R04591, EC 6.3.2.6). Catalysed by phosphoribosylaminoimidazole-succinocarboxamide synthase: purC (SAMEA4384060_1877).
9) 1-(5'-Phosphoribosyl)-5-amino-4-(N-succinocarboxamide)-imidazole <=> 1-(5'-Phosphoribosyl)-5-amino-4-imidazolecarboxamide. 1-(5'-Phosphoribosyl)-5-amino-4-(N-succinocarboxamide)-imidazole <=> Fumarate + 1-(5'-Phosphoribosyl)-5-amino-4-imidazolecarboxamide (R04559, EC 4.3.2.2). Catalysed by adenylosuccinate lyase: purB (SAMEA4384060_1039).
10) 1-(5'-Phosphoribosyl)-5-amino-4-imidazolecarboxamide <=> 1-(5'-Phosphoribosyl)-5-formamido-4-imidazolecarboxamide. 10-Formyltetrahydrofolate + 1-(5'-Phosphoribosyl)-5-amino-4-imidazolecarboxamide <=> Tetrahydrofolate + 1-(5'-Phosphoribosyl)-5-formamido-4-imidazolecarboxamide (R04560, EC 2.1.2.3). Catalysed by phosphoribosylaminoimidazolecarboxamide formyltransferase / IMP cyclohydrolase: purH (SAMEA4384060_1870).
11) 1-(5'-Phosphoribosyl)-5-formamido-4-imidazolecarboxamide <=> IMP. IMP + H2O <=> 1-(5'-Phosphoribosyl)-5-formamido-4-imidazolecarboxamide (R01127, EC 3.5.4.10). Catalysed by phosphoribosylaminoimidazolecarboxamide formyltransferase / IMP cyclohydrolase: purH.

Reaction sequence 5
1) alpha-D-Glucose <=> alpha-D-Glucose 6-phosphate. ATP + alpha-D-Glucose <=> ADP + alpha-D-Glucose 6-phosphate (R01786, EC 2.7.1.2). Catalysed by glucokinase: glcA_1 (SAMEA4384060_1399).
2) alpha-D-Glucose 6-phosphate <=> D-Fructose 6-phosphate (R13199, EC 5.3.1.9). Catalysed by glucose-6-phosphate isomerase: pgi_1 (SAMEA4384060_1023), pgi_2 (SAMEA4384060_1998).
3) D-Fructose 6-phosphate <=> D-Fructose 1,6-bisphosphate. ATP + D-Fructose 6-phosphate <=> ADP + D-Fructose 1,6-bisphosphate (R00756, EC 2.7.1.11). Catalysed by 6-phosphofructokinase 1: pfk (SAMEA4384060_1259).
4) D-Fructose 1,6-bisphosphate <=> Glycerone phosphate + D-Glyceraldehyde 3-phosphate (R01068, EC 4.1.2.13). Catalysed by fructose-bisphosphate aldolase, class I: fda (SAMEA4384060_0406); fructose-bisphosphate aldolase, class II: fba (SAMEA4384060_0910).
5) Glycerone phosphate <=> D-Glyceraldehyde 3-phosphate. D-Glyceraldehyde 3-phosphate <=> Glycerone phosphate (R01015, EC 5.3.1.1). Catalysed by triosephosphate isomerase (TIM): tpiA (SAMEA4384060_2091).
6) D-Glyceraldehyde 3-phosphate <=> 3-Phospho-D-glyceroyl phosphate. D-Glyceraldehyde 3-phosphate + Orthophosphate + NAD+ <=> 3-Phospho-D-glyceroyl phosphate + NADH + H+ (R01061, EC 1.2.1.12, 1.2.1.59). Catalysed by glyceraldehyde 3-phosphate dehydrogenase (phosphorylating): gapA (SAMEA4384060_2094); glyceraldehyde-3-phosphate dehydrogenase (NAD(P)+) (phosphorylating): gapB (SAMEA4384060_1270). Alternatively: D-Glyceraldehyde 3-phosphate + Orthophosphate + NADP+ <=> 3-Phospho-D-glyceroyl phosphate + NADPH + H+ (R01063, EC 1.2.1.59). Catalysed by glyceraldehyde-3-phosphate dehydrogenase (NAD(P)+) (phosphorylating): gapB.
7) 3-Phospho-D-glyceroyl phosphate <=> 3-Phospho-D-glycerate. ATP + 3-Phospho-D-glycerate <=> ADP + 3-Phospho-D-glyceroyl phosphate (R01512, EC 2.7.2.3). Catalysed by phosphoglycerate kinase: pgk (SAMEA4384060_2092).
8) 3-Phospho-D-glycerate <=> 2-Phospho-D-glycerate. 2-Phospho-D-glycerate <=> 3-Phospho-D-glycerate (R01518, EC 5.4.2.11, 5.4.2.12). Catalysed by 2,3-bisphosphoglycerate-dependent phosphoglycerate mutase: gpm3 (SAMEA4384060_2493); 2,3-bisphosphoglycerate-independent phosphoglycerate mutase: gpmI (SAMEA4384060_2090).
9) 2-Phospho-D-glycerate <=> Phosphoenolpyruvate. 2-Phospho-D-glycerate <=> Phosphoenolpyruvate + H2O (R00658, EC 4.2.1.11). Catalysed by enolase 1/2/3: eno (SAMEA4384060_2089).
10) Phosphoenolpyruvate <=> Pyruvate. ATP + Pyruvate <=> ADP + Phosphoenolpyruvate (R00200, EC 2.7.1.40). Catalysed by pyruvate kinase: pykA (SAMEA4384060_1260).

Reaction sequence 6
1) GTP <=> 2,5-Diamino-6-(5-phospho-D-ribosylamino)pyrimidin-4(3H)-one. GTP + 4 H2O <=> Formate + 2,5-Diamino-6-(5-phospho-D-ribosylamino)pyrimidin-4(3H)-one + 2 Orthophosphate (R00425, EC 3.5.4.25). Catalysed by 3,4-dihydroxy 2-butanone 4-phosphate synthase / GTP cyclohydrolase II: ribA (SAMEA4384060_1193).
2) 2,5-Diamino-6-(5-phospho-D-ribosylamino)pyrimidin-4(3H)-one <=> 5-Amino-6-(5'-phosphoribosylamino)uracil. 2,5-Diamino-6-(5-phospho-D-ribosylamino)pyrimidin-4(3H)-one + H2O <=> 5-Amino-6-(5'-phosphoribosylamino)uracil + Ammonia (R03459, EC 3.5.4.26). Catalysed by diaminohydroxyphosphoribosylaminopyrimidine deaminase / 5-amino-6-(5-phosphoribosylamino)uracil reductase: ribD_1 (SAMEA4384060_1191).
3) 5-Amino-6-(5'-phosphoribosylamino)uracil <=> 5-Amino-6-(5'-phospho-D-ribitylamino)uracil. 5-Amino-6-(5'-phospho-D-ribitylamino)uracil + NADP+ <=> 5-Amino-6-(5'-phosphoribosylamino)uracil + NADPH + H+ (R03458, EC 1.1.1.193). Catalysed by diaminohydroxyphosphoribosylaminopyrimidine deaminase / 5-amino-6-(5-phosphoribosylamino)uracil reductase: ribD_1.
4) 5-Amino-6-(5'-phospho-D-ribitylamino)uracil <=> 5-Amino-6-(1-D-ribitylamino)uracil. 5-Amino-6-(5'-phospho-D-ribitylamino)uracil + H2O <=> 5-Amino-6-(1-D-ribitylamino)uracil + Orthophosphate (R07280, EC 3.1.3.104). Catalysed by 5-amino-6-(5-phospho-D-ribitylamino)uracil phosphatase: yhaX (SAMEA4384060_1989).
5) New starting compound: D-Ribulose 5-phosphate <=> L-3,4-Dihydroxybutan-2-one 4-phosphate. D-Ribulose 5-phosphate <=> L-3,4-Dihydroxybutan-2-one 4-phosphate + Formate (R07281, EC 4.1.99.12). Catalysed by 3,4-dihydroxy 2-butanone 4-phosphate synthase / GTP cyclohydrolase II: ribA.
6) 5-Amino-6-(1-D-ribitylamino)uracil + L-3,4-Dihydroxybutan-2-one 4-phosphate <=> 6,7-Dimethyl-8-(D-ribityl)lumazine. 5-Amino-6-(1-D-ribitylamino)uracil + L-3,4-Dihydroxybutan-2-one 4-phosphate <=> 6,7-Dimethyl-8-(D-ribityl)lumazine + 2 H2O + Orthophosphate (R04457, EC 2.5.1.78). Catalysed by 6,7-dimethyl-8-ribityllumazine synthase: ribH (SAMEA4384060_1194).
7) 6,7-Dimethyl-8-(D-ribityl)lumazine <=> Riboflavin. 2 6,7-Dimethyl-8-(D-ribityl)lumazine <=> Riboflavin + 5-Amino-6-(1-D-ribitylamino)uracil (R00066, EC 2.5.1.9). Catalysed by riboflavin synthase: ribB (SAMEA4384060_1192).
8) Riboflavin <=> FMN. ATP + Riboflavin <=> ADP + FMN (R00549, EC 2.7.1.26). Catalysed by riboflavin kinase / FMN adenylyltransferase: ribC (SAMEA4384060_1663).
9) FMN <=> FAD. ATP + FMN <=> Diphosphate + FAD (R00161, EC 2.7.7.2). Catalysed by riboflavin kinase / FMN adenylyltransferase: ribC.

Reaction sequence 7
1) Oxaloacetate <=> Phosphoenolpyruvate. ATP + Oxaloacetate <=> ADP + Phosphoenolpyruvate + CO2 (R00341, EC 4.1.1.49). Catalysed by phosphoenolpyruvate carboxykinase (ATP): pckA (SAMEA4384060_1174).
2) Phosphoenolpyruvate <=> 2-Phospho-D-glycerate. Reaction R00658 (eno), as in step 9 of reaction sequence 5.
3) 2-Phospho-D-glycerate <=> 3-Phospho-D-glycerate. Reaction R01518 (gpm3, gpmI), as in step 8 of reaction sequence 5.
4) 3-Phospho-D-glycerate <=> 3-Phospho-D-glyceroyl phosphate. Reaction R01512 (pgk), as in step 7 of reaction sequence 5.
5) 3-Phospho-D-glyceroyl phosphate <=> D-Glyceraldehyde 3-phosphate. Reaction R01061 (gapA, gapB), as in step 6 of reaction sequence 5. Alternatively: Reaction R01063 (gapB), as in step 6 of reaction sequence 5.
6) D-Glyceraldehyde 3-phosphate <=> Glycerone phosphate. Reaction R01015 (tpiA), as in step 5 of reaction sequence 5.
7) Glycerone phosphate + D-Glyceraldehyde 3-phosphate <=> D-Fructose 1,6-bisphosphate. Reaction R01068 (fda, fba), as in step 4 of reaction sequence 5.
8) D-Fructose 1,6-bisphosphate <=> D-Fructose 6-phosphate. D-Fructose 1,6-bisphosphate + H2O <=> D-Fructose 6-phosphate + Orthophosphate (R00762, EC 3.1.3.11). Catalysed by fructose-1,6-bisphosphatase III: fbp (SAMEA4384060_0562).

Reaction sequence 8
1) Chorismate <=> Isochorismate (R01717, EC 5.4.4.2). Catalysed by menaquinone-specific isochorismate synthase: menF (SAMEA4384060_1913).
2) Isochorismate <=> 2-Succinyl-5-enolpyruvyl-6-hydroxy-3-cyclohexene-1-carboxylate. Isochorismate + 2-Oxoglutarate <=> 2-Succinyl-5-enolpyruvyl-6-hydroxy-3-cyclohexene-1-carboxylate + CO2 (R08165, EC 2.2.1.9). Catalysed by 2-succinyl-5-enolpyruvyl-6-hydroxy-3-cyclohexene-1-carboxylate synthase: menD (SAMEA4384060_1912).
3) 2-Succinyl-5-enolpyruvyl-6-hydroxy-3-cyclohexene-1-carboxylate <=> (1R,6R)-6-Hydroxy-2-succinylcyclohexa-2,4-diene-1-carboxylate. 2-Succinyl-5-enolpyruvyl-6-hydroxy-3-cyclohexene-1-carboxylate <=> (1R,6R)-6-Hydroxy-2-succinylcyclohexa-2,4-diene-1-carboxylate + Pyruvate (R08166, EC 4.2.99.20). Catalysed by 2-succinyl-6-hydroxy-2,4-cyclohexadiene-1-carboxylate synthase: menH (SAMEA4384060_1911).
4) (1R,6R)-6-Hydroxy-2-succinylcyclohexa-2,4-diene-1-carboxylate <=> 2-Succinylbenzoate. 2-Succinylbenzoate + H2O <=> (1R,6R)-6-Hydroxy-2-succinylcyclohexa-2,4-diene-1-carboxylate (R04031, EC 4.2.1.113). Catalysed by o-succinylbenzoate synthase: menC (SAMEA4384060_1170).
5) 2-Succinylbenzoate <=> 2-Succinylbenzoyl-CoA. ATP + 2-Succinylbenzoate + CoA <=> AMP + Diphosphate + 2-Succinylbenzoyl-CoA (R04030, EC 6.2.1.26). Catalysed by o-succinylbenzoate---CoA ligase: menE (SAMEA4384060_1169).
6) 2-Succinylbenzoyl-CoA <=> 1,4-Dihydroxy-2-naphthoyl-CoA. 2-Succinylbenzoyl-CoA <=> 1,4-Dihydroxy-2-naphthoyl-CoA + H2O (R07263, EC 4.1.3.36). Catalysed by naphthoate synthase: menB (SAMEA4384060_1910).
7) 1,4-Dihydroxy-2-naphthoyl-CoA <=> 1,4-Dihydroxy-2-naphthoate. 1,4-Dihydroxy-2-naphthoyl-CoA + H2O <=> 1,4-Dihydroxy-2-naphthoate + CoA (R07262, EC 3.1.2.28). Catalysed by 1,4-dihydroxy-2-naphthoyl-CoA hydrolase: ydiI (SAMEA4384060_2019).
8) 1,4-Dihydroxy-2-naphthoate + all-trans-Polyprenyl diphosphate <=> Demethylmenaquinol. all-trans-Polyprenyl diphosphate + 1,4-Dihydroxy-2-naphthoate <=> Demethylmenaquinol + Diphosphate + CO2 (R10757, EC 2.5.1.74). Catalysed by 1,4-dihydroxy-2-naphthoate polyprenyltransferase: menA (SAMEA4384060_1914).
9) Demethylmenaquinol <=> Menaquinol. Demethylmenaquinol + S-Adenosyl-L-methionine <=> Menaquinol + S-Adenosyl-L-homocysteine (R09736, EC 2.1.1.163). Catalysed by demethylmenaquinone methyltransferase / 2-methoxy-6-polyprenyl-1,4-benzoquinol methylase: ubiE_3 (SAMEA4384060_1468).

Reaction sequence 9
1) ADP <=> dADP. dADP + Thioredoxin disulfide + H2O <=> Thioredoxin + ADP (R02017, EC 1.17.4.1). Catalysed by ribonucleoside-diphosphate reductase alpha chain: nrdE (SAMEA4384060_2140); ribonucleoside-diphosphate reductase beta chain: nrdF (SAMEA4384060_2139).
2) dADP <=> dATP. ATP + dADP <=> ADP + dATP (R01137, EC 2.7.4.6). Catalysed by nucleoside-diphosphate kinase: ndk (SAMEA4384060_1470).
3) New starting compound: GDP <=> dGDP. dGDP + Thioredoxin disulfide + H2O <=> GDP + Thioredoxin (R02019, EC 1.17.4.1). Catalysed by ribonucleoside-diphosphate reductase alpha chain: nrdE; ribonucleoside-diphosphate reductase beta chain: nrdF.
4) dGDP <=> dGTP. ATP + dGDP <=> ADP + dGTP (R01857, EC 2.7.4.6). Catalysed by nucleoside-diphosphate kinase: ndk.
5) New starting compound: CDP <=> dCDP. dCDP + Thioredoxin disulfide + H2O <=> Thioredoxin + CDP (R02024, EC 1.17.4.1). Catalysed by ribonucleoside-diphosphate reductase alpha chain: nrdE; ribonucleoside-diphosphate reductase beta chain: nrdF.
6) dCDP <=> dCTP. ATP + dCDP <=> ADP + dCTP (R02326, EC 2.7.4.6). Catalysed by nucleoside-diphosphate kinase: ndk.
7) New starting compound: UDP <=> dUDP. dUDP + Thioredoxin disulfide + H2O <=> Thioredoxin + UDP (R02018, EC 1.17.4.1). Catalysed by ribonucleoside-diphosphate reductase alpha chain: nrdE; ribonucleoside-diphosphate reductase beta chain: nrdF.
8) dUDP <=> dUTP. ATP + dUDP <=> ADP + dUTP (R02331, EC 2.7.4.6). Catalysed by nucleoside-diphosphate kinase: ndk.

Reaction sequence 10
1) GTP <=> Formamidopyrimidine nucleoside triphosphate. GTP + H2O <=> Formamidopyrimidine nucleoside triphosphate (R00428, EC 3.5.4.16). Catalysed by GTP cyclohydrolase IB: folE2 (SAMEA4384060_2293).
2) Formamidopyrimidine nucleoside triphosphate <=> 2,5-Diaminopyrimidine nucleoside triphosphate. Formamidopyrimidine nucleoside triphosphate + H2O <=> 2,5-Diaminopyrimidine nucleoside triphosphate + Formate (R05046, EC 3.5.4.16). Catalysed by GTP cyclohydrolase IB: folE2.
3) 2,5-Diaminopyrimidine nucleoside triphosphate <=> 2,5-Diamino-6-(5'-triphosphoryl-3',4'-trihydroxy-2'-oxopentyl)-amino-4-oxopyrimidine (R05048, EC 3.5.4.16). Catalysed by GTP cyclohydrolase IB: folE2.
4) 2,5-Diamino-6-(5'-triphosphoryl-3',4'-trihydroxy-2'-oxopentyl)-amino-4-oxopyrimidine <=> 7,8-Dihydroneopterin 3'-triphosphate. 7,8-Dihydroneopterin 3'-triphosphate + H2O <=> 2,5-Diamino-6-(5'-triphosphoryl-3',4'-trihydroxy-2'-oxopentyl)-amino-4-oxopyrimidine (R04639, EC 3.5.4.16). Catalysed by GTP cyclohydrolase IB: folE2.
5) 7,8-Dihydroneopterin 3'-triphosphate <=> 6-Carboxy-5,6,7,8-tetrahydropterin. 7,8-Dihydroneopterin 3'-triphosphate + H2O <=> 6-Carboxy-5,6,7,8-tetrahydropterin + Acetaldehyde + Triphosphate (R09959, EC 4.1.2.50). Catalysed by 6-pyruvoyltetrahydropterin/6-carboxytetrahydropterin synthase: queD (SAMEA4384060_2159).
6) 6-Carboxy-5,6,7,8-tetrahydropterin <=> 7-Carboxy-7-carbaguanine. 6-Carboxy-5,6,7,8-tetrahydropterin <=> 7-Carboxy-7-carbaguanine + Ammonia (R10002, EC 4.3.99.3). Catalysed by 7-carboxy-7-deazaguanine synthase: queE (SAMEA4384060_2160).
7) 7-Carboxy-7-carbaguanine <=> 7-Cyano-7-carbaguanine. 2 ATP + Ammonia + 7-Carboxy-7-carbaguanine <=> 2 AMP + 2 Diphosphate + 7-Cyano-7-carbaguanine (R09978, EC 6.3.4.20). Catalysed by 7-cyano-7-deazaguanine synthase: queC (SAMEA4384060_2158).
8) 7-Cyano-7-carbaguanine <=> 7-Aminomethyl-7-carbaguanine. 7-Aminomethyl-7-carbaguanine + 2 NADP+ <=> 7-Cyano-7-carbaguanine + 2 NADPH + 2 H+ (R07605, EC 1.7.1.13). Catalysed by 7-cyano-7-deazaguanine reductase: queF (SAMEA4384060_2143).

Reaction sequence 11
1) D-Fructose 6-phosphate <=> D-Glucosamine 6-phosphate. L-Glutamine + D-Fructose 6-phosphate <=> L-Glutamate + D-Glucosamine 6-phosphate (R00768, EC 2.6.1.16). Catalysed by glutamine---fructose-6-phosphate transaminase (isomerizing): glmS (SAMEA4384060_0880).

This pathway is Metabolic pathways - Staphylococcus piscifermentans.
KEGG pathway spic01100
Class: Pathway map
